# ABC transporters - Acinetobacter sp. 2019-01-05
KEGG pathway aczq02010
Organism: Acinetobacter sp. 2019-01-05 (Prokaryotes > Bacteria > other Gammaproteobacteria > Acinetobacter)
Derived from the reference map by orthology, which does not show that the pathway is active here.
Only part of this genome's gene assignments is listed here.
Class: Environmental Information Processing > Membrane transport

The ATP-binding cassette (ABC) transporters form one of the largest known protein families, and are widespread in bacteria, archaea, and eukaryotes. They couple ATP hydrolysis to active transport of a wide variety of substrates such as ions, sugars, lipids, sterols, peptides, proteins, and drugs. The structure of a prokaryotic ABC transporter usually consists of three components; typically two integral membrane proteins each having six transmembrane segments, two peripheral proteins that bind and hydrolyze ATP, and a periplasmic (or lipoprotein) substrate-binding protein. Many of the genes for the three components form operons as in fact observed in many bacterial and archaeal genomes. On the other hand, in a typical eukaryotic ABC transporter, the membrane spanning protein and the ATP-binding protein are fused, forming a multi-domain protein with the membrane-spanning domain (MSD) and the nucleotide-binding domain (NBD).

Interactions and regulation (reference wiring, genes placed by orthology):
Sulfate/Thiosulfate is linked to cysT (relation type not given).
Orthophosphate is linked to pstC (relation type not given).
Orthophosphoric monoester is linked to the complex of phnC + phnE + phnD (relation type not given).
Taurine is linked to tauA (relation type not given).
Lipoprotein is linked to SC192_04595 [lolC_E_F] (relation type not given).
Lipopolysaccharide is linked to the complex of lptB + lptG (relation type not given).
D-Methionine is linked to SC192_08035 [metN] (relation type not given).
Phospholipid is linked to the complex of mlaE + SC192_02000 [mlaB] (relation type not given).
Zinc cation is linked to the complex of znuC + znuB (relation type not given).

Genes:
pstC (SC192_05310): phosphate transport system permease protein [K02037]
phnC (SC192_18575): phosphonate transport system ATP-binding protein [K02041; EC 7.3.2.2]
phnE (SC192_18585): phosphonate transport system permease protein [K02042]
phnD (SC192_18580): phosphonate transport system substrate-binding protein [K02044]
cysT (SC192_04840): sulfate/thiosulfate transport system permease protein [K02046]
mlaE (SC192_01985): phospholipid/cholesterol/gamma-HCH transport system permease protein [K02066]
SC192_08035: methionine ABC transporter ATP-binding protein [K02071]
lptB (SC192_12290): lipopolysaccharide export system ATP-binding protein [K06861; EC 7.5.2.5]
SC192_02000: STAS domain-containing protein [K07122]
SC192_04595: lipoprotein-releasing ABC transporter permease subunit [K09808]
znuB (SC192_17655): zinc transport system permease protein [K09816]
znuC (SC192_17650): zinc transport system ATP-binding protein [K09817; EC 7.2.2.20]
lptG (SC192_17285): lipopolysaccharide export system permease protein [K11720]
yejB (SC192_13135): microcin C transport system permease protein [K13894]
SC192_13125: dipeptide ABC transporter ATP-binding protein [K13896]
tauA (SC192_07825): taurine transport system substrate-binding protein [K15551]
SC192_01460: sulfate ABC transporter substrate-binding protein [K23163]
